# Biosynthesis of nucleotide sugars - Methylocystis sp. MJC1
KEGG pathway memc01250
Organism: Methylocystis sp. MJC1 (Prokaryotes > Bacteria > Alphaproteobacteria > Methylocystis)
Genes are placed on KEGG's reference pathway by orthology. The organism may not use every step.
Only part of this genome's gene assignments is listed here.
Class: Pathway map

UDP-MurNAc biosynthesis, Fru-6P => UDP-MurNAc (module M00995, complete in this genome):
Step 1: D-Fructose 6-phosphate => D-Glucosamine 6-phosphate. L-Glutamine + D-Fructose 6-phosphate <=> L-Glutamate + D-Glucosamine 6-phosphate (R00768, EC 2.6.1.16). Catalysed by glutamine---fructose-6-phosphate transaminase (isomerizing): glmS (OGR47_13305).
Step 2: D-Glucosamine 6-phosphate => alpha-D-Glucosamine 1-phosphate. alpha-D-Glucosamine 1-phosphate <=> D-Glucosamine 6-phosphate (R02060, EC 5.4.2.10). Catalysed by phosphoglucosamine mutase: glmM (OGR47_08745).
Step 3: alpha-D-Glucosamine 1-phosphate => N-Acetyl-alpha-D-glucosamine 1-phosphate. Acetyl-CoA + alpha-D-Glucosamine 1-phosphate <=> CoA + N-Acetyl-alpha-D-glucosamine 1-phosphate (R05332, EC 2.3.1.157). Catalysed by bifunctional UDP-N-acetylglucosamine pyrophosphorylase / glucosamine-1-phosphate N-acetyltransferase: glmU (OGR47_13310).
Step 4: N-Acetyl-alpha-D-glucosamine 1-phosphate => UDP-N-acetyl-alpha-D-glucosamine. UTP + N-Acetyl-alpha-D-glucosamine 1-phosphate <=> Diphosphate + UDP-N-acetyl-alpha-D-glucosamine (R00416, EC 2.7.7.23). Catalysed by bifunctional UDP-N-acetylglucosamine pyrophosphorylase / glucosamine-1-phosphate N-acetyltransferase: glmU.
Step 5: UDP-N-acetyl-alpha-D-glucosamine => UDP-N-acetyl-3-(1-carboxyvinyl)-D-glucosamine. Phosphoenolpyruvate + UDP-N-acetyl-alpha-D-glucosamine <=> UDP-N-acetyl-3-(1-carboxyvinyl)-D-glucosamine + Orthophosphate (R00660, EC 2.5.1.7). Catalysed by UDP-N-acetylglucosamine 1-carboxyvinyltransferase: murA (OGR47_02030).
Step 6: UDP-N-acetyl-3-(1-carboxyvinyl)-D-glucosamine => UDP-N-acetylmuramate. UDP-N-acetylmuramate + NAD+ <=> UDP-N-acetyl-3-(1-carboxyvinyl)-D-glucosamine + NADH + H+ (R03191, EC 1.3.1.98). Catalysed by UDP-N-acetylmuramate dehydrogenase: murB (OGR47_13180). Alternatively: UDP-N-acetylmuramate + NADP+ <=> UDP-N-acetyl-3-(1-carboxyvinyl)-D-glucosamine + NADPH + H+ (R03192, EC 1.3.1.98). Catalysed by UDP-N-acetylmuramate dehydrogenase: murB.

dTDP-L-Rha biosynthesis, Glc-1P => dTDP-L-Rha (module M00793, complete in this genome):
Step 1: D-Glucose 1-phosphate => dTDP-glucose. dTTP + D-Glucose 1-phosphate <=> Diphosphate + dTDP-glucose (R02328, EC 2.7.7.24). Catalysed by glucose-1-phosphate thymidylyltransferase: rfbA (OGR47_01750).
Step 2: dTDP-glucose => dTDP-4-oxo-6-deoxy-D-glucose. dTDP-glucose <=> dTDP-4-oxo-6-deoxy-D-glucose + H2O (R06513, EC 4.2.1.46). Catalysed by dTDP-glucose 4,6-dehydratase: rfbB (OGR47_01740).
Step 3: dTDP-4-oxo-6-deoxy-D-glucose <=> dTDP-4-dehydro-beta-L-rhamnose (R06514, EC 5.1.3.13). Catalysed by dTDP-4-dehydrorhamnose 3,5-epimerase: rfbC (OGR47_01745), rfbC (OGR47_19395).
Step 4: dTDP-4-dehydro-beta-L-rhamnose => dTDP-L-rhamnose. dTDP-L-rhamnose + NADP+ <=> dTDP-4-dehydro-beta-L-rhamnose + NADPH + H+ (R02777, EC 1.1.1.133). Catalysed by dTDP-4-dehydrorhamnose reductase: rfbD (OGR47_01410).

GDP-Man biosynthesis, Fru-6P => GDP-Man (module M01000, complete in this genome):
Step 1: D-Fructose 6-phosphate <=> D-Mannose 6-phosphate. D-Mannose 6-phosphate <=> D-Fructose 6-phosphate (R00772, EC 5.3.1.8). Catalysed by mannose-1-phosphate guanylyltransferase / mannose-6-phosphate isomerase: OGR47_00330.
Step 2: D-Mannose 6-phosphate <=> D-Mannose 1-phosphate (R01818, EC 5.4.2.8). Catalysed by phosphomannomutase / phosphoglucomutase: OGR47_06545.
Step 3: D-Mannose 1-phosphate => GDP-mannose. GTP + D-Mannose 1-phosphate <=> Diphosphate + GDP-mannose (R00885, EC 2.7.7.13). Catalysed by mannose-1-phosphate guanylyltransferase / mannose-6-phosphate isomerase: OGR47_00330.

GDP-D-Rha biosynthesis, GDP-Man => GDP-D-Rha (module M01018, complete in this genome):
Step 1: GDP-mannose => GDP-4-dehydro-6-deoxy-D-mannose. GDP-mannose <=> GDP-4-dehydro-6-deoxy-D-mannose + H2O (R00888, EC 4.2.1.47). Catalysed by GDPmannose 4,6-dehydratase: gmd (OGR47_15690), gmd (OGR47_18185).
Step 2: GDP-4-dehydro-6-deoxy-D-mannose => GDP-6-deoxy-D-mannose. GDP-6-deoxy-D-mannose + NAD+ <=> GDP-4-dehydro-6-deoxy-D-mannose + NADH + H+ (R03397, EC 1.1.1.281). Catalysed by GDP-4-dehydro-6-deoxy-D-mannose reductase: OGR47_18190. Alternatively: GDP-6-deoxy-D-mannose + NADP+ <=> GDP-4-dehydro-6-deoxy-D-mannose + NADPH + H+ (R03399, EC 1.1.1.281). Catalysed by GDP-4-dehydro-6-deoxy-D-mannose reductase: OGR47_18190.

UDP-Gal biosynthesis, Gal => UDP-Gal (module M00554, complete in this genome):
Step 1: alpha-D-Galactose => alpha-D-Galactose 1-phosphate. ATP + alpha-D-Galactose <=> ADP + alpha-D-Galactose 1-phosphate (R01092, EC 2.7.1.6). Catalysed by galactokinase: galK (OGR47_03515).
Step 2: alpha-D-Galactose 1-phosphate => UDP-alpha-D-galactose. UDP-glucose + alpha-D-Galactose 1-phosphate <=> D-Glucose 1-phosphate + UDP-alpha-D-galactose (R00955, EC 2.7.7.12). Catalysed by UDPglucose--hexose-1-phosphate uridylyltransferase: OGR47_03510.

UDP-GlcA/GalA biosynthesis, UDP-Glc => UDP-GlcA => UDP-GalA (module M00999, complete in this genome):
Step 1: UDP-glucose => UDP-glucuronate. UDP-glucose + H2O + 2 NAD+ <=> UDP-glucuronate + 2 NADH + 2 H+ (R00286, EC 1.1.1.22). Catalysed by UDPglucose 6-dehydrogenase: OGR47_12220.
Step 2: UDP-glucuronate <=> UDP-D-galacturonate (R01385, EC 5.1.3.6). Catalysed by UDP-glucuronate 4-epimerase: OGR47_17920.

UDP-Galf biosynthesis, UDP-Glc => UDP-Galf (module M01004, complete in this genome):
Step 1: UDP-glucose <=> UDP-alpha-D-galactose (R00291, EC 5.1.3.2). Catalysed by UDP-glucose 4-epimerase: galE (OGR47_15800), galE (OGR47_16060).
Step 2: UDP-alpha-D-galactose <=> UDP-alpha-D-galactofuranose (R00505, EC 5.4.99.9). Catalysed by UDP-galactopyranose mutase: glf (OGR47_14910).

UDP-MurNAc biosynthesis, anhMurNAc => UDP-MurNAc (module M00996, partly present):
Step 1: 1,6-Anhydro-N-acetyl-beta-muramate => N-Acetylmuramic acid 6-phosphate. ATP + 1,6-Anhydro-N-acetyl-beta-muramate + H2O <=> ADP + N-Acetylmuramic acid 6-phosphate (R12755, EC 2.7.1.170). Catalysed by anhydro-N-acetylmuramic acid kinase: OGR47_09420.
Step 2: N-Acetylmuramic acid 6-phosphate => N-Acetylmuramate. Reaction R11785.
Step 3: N-Acetylmuramate => N-Acetylmuramic acid alpha-1-phosphate. N-Acetylmuramate + ATP <=> N-Acetylmuramic acid alpha-1-phosphate + ADP (R11024, EC 2.7.1.221). Catalysed by N-acetylmuramate 1-kinase: tsaE (OGR47_11290).
Step 4: N-Acetylmuramic acid alpha-1-phosphate => UDP-N-acetylmuramate. N-Acetylmuramic acid alpha-1-phosphate + UTP <=> UDP-N-acetylmuramate + Diphosphate (R11025, EC 2.7.7.99). Catalysed by N-acetyl-alpha-D-muramate 1-phosphate uridylyltransferase: OGR47_11285.

CMP-KDO biosynthesis, ribulose-5P => CMP-KDO (module M00063, partly present):
Step 1: D-Ribulose 5-phosphate => D-Arabinose 5-phosphate. Reaction R01530.
Step 2: D-Arabinose 5-phosphate => 3-Deoxy-D-manno-octulosonate 8-phosphate. 3-Deoxy-D-manno-octulosonate 8-phosphate + Orthophosphate <=> Phosphoenolpyruvate + D-Arabinose 5-phosphate + H2O (R03254, EC 2.5.1.55). Catalysed by 2-dehydro-3-deoxyphosphooctonate aldolase (KDO 8-P synthase): kdsA (OGR47_14805).
Step 3: 3-Deoxy-D-manno-octulosonate 8-phosphate => 3-Deoxy-D-manno-octulosonate. Reaction R03350.
Step 4: 3-Deoxy-D-manno-octulosonate => CMP-3-deoxy-D-manno-octulosonate. CTP + 3-Deoxy-D-manno-octulosonate <=> Diphosphate + CMP-3-deoxy-D-manno-octulosonate (R03351, EC 2.7.7.38). Catalysed by 3-deoxy-manno-octulosonate cytidylyltransferase (CMP-KDO synthetase): OGR47_06770.

UDP-Glc biosynthesis, Glc => UDP-Glc (module M00549, partly present):
Step 1: alpha-D-Glucose => alpha-D-Glucose 6-phosphate. Reaction R01786 or R02189.
Step 2: alpha-D-Glucose 6-phosphate => D-Glucose 1-phosphate. D-Glucose 1-phosphate <=> alpha-D-Glucose 6-phosphate (R00959, EC 5.4.2.2). Catalysed by phosphoglucomutase: OGR47_06025; phosphomannomutase / phosphoglucomutase: OGR47_06545.
Step 3: D-Glucose 1-phosphate => UDP-glucose. UTP + D-Glucose 1-phosphate <=> Diphosphate + UDP-glucose (R00289, EC 2.7.7.9). Catalysed by UTP--glucose-1-phosphate uridylyltransferase: galU (OGR47_16055).

CDP-Abe biosynthesis, Glc-1P => CDP-Abe (module M01030, partly present):
Step 1: D-Glucose 1-phosphate => CDP-glucose. CTP + D-Glucose 1-phosphate <=> Diphosphate + CDP-glucose (R00956, EC 2.7.7.33). Catalysed by glucose-1-phosphate cytidylyltransferase: rfbF (OGR47_19380).
Step 2: CDP-glucose => CDP-4-dehydro-6-deoxy-D-glucose. CDP-glucose <=> CDP-4-dehydro-6-deoxy-D-glucose + H2O (R02426, EC 4.2.1.45). Catalysed by CDP-glucose 4,6-dehydratase: rfbG (OGR47_19385).
Step 3: CDP-4-dehydro-6-deoxy-D-glucose => CDP-4-dehydro-3,6-dideoxy-D-glucose. Reaction R03391 or R03392.
Step 4: CDP-4-dehydro-3,6-dideoxy-D-glucose => CDP-abequose. Reaction R08711.

Further reactions:
  GDP-4-dehydro-6-deoxy-D-mannose => GDP-L-fucose. GDP-L-fucose + NADP+ <=> GDP-4-dehydro-6-deoxy-D-mannose + NADPH + H+ (R05692, EC 1.1.1.271). Catalysed by GDP-L-fucose synthase: OGR47_15700.
  D-Glucose 1-phosphate => ADP-glucose. ATP + D-Glucose 1-phosphate <=> Diphosphate + ADP-glucose (R00948, EC 2.7.7.27). Catalysed by glucose-1-phosphate adenylyltransferase: glgC (OGR47_00420).
  alpha-D-Glucose 6-phosphate <=> D-Fructose 6-phosphate (R13199, EC 5.3.1.9). Catalysed by glucose-6-phosphate isomerase: pgi (OGR47_05145).
  UDP-L-arabinose <=> UDP-L-arabinofuranose (R09009, EC 5.4.99.9). Catalysed by UDP-galactopyranose mutase: glf.
  N-Acetyl-D-glucosamine => N-Acetyl-alpha-D-glucosamine 1-phosphate. N-Acetyl-D-glucosamine + ATP <=> N-Acetyl-alpha-D-glucosamine 1-phosphate + ADP (R08968, EC 2.7.1.162, 2.7.1.-). Catalysed by N-acetylmuramate 1-kinase: tsaE.
  D-Fructose => D-Fructose 6-phosphate. ATP + D-Fructose <=> ADP + D-Fructose 6-phosphate (R00760, EC 2.7.1.4). Catalysed by fructokinase: OGR47_05485.

Modules complete in this genome:
  UDP-Gal biosynthesis, Gal => UDP-Gal (M00554)
  dTDP-L-Rha biosynthesis, Glc-1P => dTDP-L-Rha (M00793)
  UDP-GlcNAc biosynthesis, prokaryotes, Fru-6P => UDP-GlcNAc (M00909)
  UDP-MurNAc biosynthesis, Fru-6P => UDP-MurNAc (M00995)
  GDP-L-Fuc biosynthesis, GDP-Man => GDP-L-Fuc (M01016)
  UDP-GlcA/GalA biosynthesis, UDP-Glc => UDP-GlcA => UDP-GalA (M00999)
  UDP-Galf biosynthesis, UDP-Glc => UDP-Galf (M01004)
  GDP-Man biosynthesis, Fru-6P => GDP-Man (M01000)
  GDP-D-Rha biosynthesis, GDP-Man => GDP-D-Rha (M01018)
